Cardiolipin Biosynthesis CL(i-13:0/14:0/17:0/18:2(9Z,11Z)) (PW316137)

Organism: Mus musculus
Category: Metabolic
Propagated by homology from PW233085

Description:
Cardiolipin (CL) is an important component of the inner mitochondrial membrane where it constitutes about 20% of the total lipid composition. It is essential for the optimal function of numerous enzymes that are involved in mitochondrial energy metabolism (Wikipedia). Cardiolipin biosynthesis occurs mainly in the mitochondria, but there also exists an alternative synthesis route for CDP-diacylglycerol that takes place in the endoplasmic reticulum. This second route may supplement this pathway. All membrane-localized enzymes are coloured dark green in the image. First, dihydroxyacetone phosphate (or glycerone phosphate) from glycolysis is used by the cytosolic enzyme glycerol-3-phosphate dehydrogenase [NAD(+)] to synthesize sn-glycerol 3-phosphate. Second, the mitochondrial outer membrane enzyme glycerol-3-phosphate acyltransferase esterifies an acyl-group to the sn-1 position of sn-glycerol 3-phosphate to form 1-acyl-sn-glycerol 3-phosphate (lysophosphatidic acid or LPA). Third, the enzyme 1-acyl-sn-glycerol-3-phosphate acyltransferase converts LPA into phosphatidic acid (PA or 1,2-diacyl-sn-glycerol 3-phosphate) by esterifying an acyl-group to the sn-2 position of the glycerol backbone. PA is then transferred to the inner mitochondrial membrane to continue cardiolipin synthesis. Fourth, magnesium-dependent phosphatidate cytidylyltransferase catalyzes the conversion of PA into CDP-diacylglycerol. Fifth, CDP-diacylglycerol--glycerol-3-phosphate 3-phosphatidyltransferase synthesizes phosphatidylglycerophosphate (PGP). Sixth, phosphatidylglycerophosphatase and protein-tyrosine phosphatase dephosphorylates PGP to form phosphatidylglycerol (PG). Last, cardiolipin synthase catalyzes the synthesis of cardiolipin by transferring a phosphatidyl group from a second CDP-diacylglycerol to PG. It requires a divalent metal cation cofactor.